Terpenoid backbone biosynthesis in Salmonella enterica subsp enterica serovar Enteritidis str 607308 19
Subsystem of AGORA2 Salmonella enterica subsp enterica serovar Enteritidis str 607308 19, a genome-scale metabolic model of Salmonella enterica subsp enterica serovar Enteritidis str 607308 19, version 2.01. It holds 15 reactions and 9 genes.

reaction | equation | compartment | EC | gene rule | PMID
DXPS: 1-deoxy-D-xylulose 5-phosphate synthase | Glyceraldehyde 3-phosphate + H+ + Pyruvate -> CO2 + 1-deoxy-D-xylulose 5-phosphate | cytosol | 4.1.3.37 | 887069.3.3716.peg | -
DXPRIr: 1-deoxy-D-xylulose reductoisomerase, reversible | 1-deoxy-D-xylulose 5-phosphate + H+ + NADPH <-> 2-C-methyl-D-erythritol 4-phosphate + NADP+ | cytosol | 1.1.1.267 | SEEE0819_RS33705 | -
MEPCT: 2-C-methyl-D-erythritol 4-phosphate cytidylyltransferase | 2-C-methyl-D-erythritol 4-phosphate + CTP + H+ -> 4-(cytidine 5-diphospho)-2-C-methyl-D-erythritol + Diphosphate | cytosol | 2.7.7.60 | SEEE0819_RS30575 | -
CDPMEK: 4-(cytidine 5-diphospho)-2-C-methyl-D-erythritol kinase | 4-(cytidine 5-diphospho)-2-C-methyl-D-erythritol + ATP -> 2-phospho-4-(cytidine 5-diphospho)-2-C-methyl-D-erythritol + ADP + H+ | cytosol | 2.7.1.148 | SEEE0819_RS46270 | -
MECDPS: 2-C-methyl-D-erythritol 2,4-cyclodiphosphate synthase | 2-phospho-4-(cytidine 5-diphospho)-2-C-methyl-D-erythritol -> 2-C-methyl-D-erythritol 2,4-cyclodiphosphate + CMP | cytosol | 4.6.1.12 | SEEE0819_RS30570 | -
MECDPDH2: 2C-methyl-D-erythritol 2,4 cyclodiphosphate dehydratase | 2-C-methyl-D-erythritol 2,4-cyclodiphosphate + NADH -> 1-hydroxy-2-methyl-2-(E)-butenyl 4-diphosphate + H2O + NAD+ | cytosol | 1.17.7.1 | SEEE0819_RS43030 | -
DMPPS: 1-hydroxy-2-methyl-2-(E)-butenyl 4-diphosphate reductase (dmpp) | 1-hydroxy-2-methyl-2-(E)-butenyl 4-diphosphate + H+ + NADH -> Dimethylallyl diphosphate + H2O + NAD+ | cytosol | 1.17.1.2 | SEEE0819_RS42310 | -
DMPPS2r: 4-hydroxy-3-methylbut-2-enyl diphosphate reductase (NADP), reversible | 1-hydroxy-2-methyl-2-(E)-butenyl 4-diphosphate + H+ + NADPH <-> Dimethylallyl diphosphate + H2O + NADP+ | cytosol | 1.17.1.2 | SEEE0819_RS42310 | -
IPDPS: 1-hydroxy-2-methyl-2-(E)-butenyl 4-diphosphate reductase (ipdp) | 1-hydroxy-2-methyl-2-(E)-butenyl 4-diphosphate + H+ + NADH -> H2O + Isopentenyl diphosphate + NAD+ | cytosol | 1.17.1.2 | SEEE0819_RS42310 | -
GGTT: geranylgeranyltranstransferase | 2-trans,6-trans,10-trans-geranylgeranyl diphosphate(3-) + Isopentenyl diphosphate -> all-trans-Pentaprenyl diphosphate + Diphosphate | cytosol | 2.5.1.81 | SEEE0819_RS32445 | -
PPTT: trans-pentaprenyltranstransferase | Isopentenyl diphosphate + all-trans-Pentaprenyl diphosphate -> all-trans-Hexaprenyl diphosphate + Diphosphate | cytosol | 2.5.1.90 | SEEE0819_RS32445 | -
HEXTT: trans-hexaprenyltranstransferase | all-trans-Hexaprenyl diphosphate + Isopentenyl diphosphate -> all-trans-Heptaprenyl diphosphate + Diphosphate | cytosol | 2.5.1.30 | SEEE0819_RS32445 | -
HETT: all-trans-Heptaprenyltransferase | all-trans-Heptaprenyl diphosphate + Isopentenyl diphosphate -> all-trans-Octaprenyl diphosphate + Diphosphate | cytosol | 2.5.1.90 | SEEE0819_RS32445 | -
IPDPS2: isopentenyl-diphosphateNAD(P)+ oxidoreductase | 1-hydroxy-2-methyl-2-(E)-butenyl 4-diphosphate + H+ + NADPH -> H2O + Isopentenyl diphosphate + NADP+ | cytosol | 1.17.1.2 | SEEE0819_RS42310 | -
SDPNPT: solanesyl-diphosphate:4-hydroxybenzoate nonaprenyltransferase | 4-hydroxybenzoate + all-trans-Nonaprenyl diphosphate; solanesyl diphosphate <-> Nonaprenyl-4-hydroxybenzoate + Diphosphate | cytosol | - | SEEE0819_RS29845 | -

Genes: SEEE0819_RS46270, SEEE0819_RS42310, SEEE0819_RS33705, 887069.3.3716.peg, SEEE0819_RS32445, SEEE0819_RS43030, SEEE0819_RS30570, SEEE0819_RS30575, SEEE0819_RS29845